L-histidine biosynthesis in an organism or community that the file does not name
Subsystem of bin_197 (David-Lee86/min-com-choc), a genome-scale metabolic model of an organism or community that the file does not name. It holds 10 reactions and 9 genes.

- L-histidinol phosphate + H2O → histidinol + phosphate in the cytosol. L-Histidinol-phosphate phosphohydrolase, encoded by bin_197_contig7_58121_58957_-.
- histidinol + NAD+ ⇌ H+ + histidinal + NADH in the cytosol. L-Histidinol:NAD+ oxidoreductase, no gene assigned.
- histidinal + NAD+ + H2O → 2 H+ + L-histidine + NADH in the cytosol. L-Histidinal:NAD+ oxidoreductase, no gene assigned.
- 1-(5-phospho-β-D-ribosyl)-ATP + H2O → 1-(5-phospho-β-D-ribosyl)-AMP + diphosphate + H+ in the cytosol. Phosphoribosyl-ATP pyrophosphohydrolase, encoded by (bin_197_contig7_51510_51836_-) or (bin_197_contig7_51049_51369_-).
- 1-(5-phospho-β-D-ribosyl)-AMP + H2O → 1-(5-phospho-β-D-ribosyl)-5-[(5-phosphoribosylamino)methylideneamino]imidazole-4-carboxamide in the cytosol. 1-(5-phospho-D-ribosyl)-AMP 1,6-hydrolase, encoded by bin_197_contig7_51510_51836_-.
- 1-(5-phospho-β-D-ribosyl)-5-[(5-phosphoribosylamino)methylideneamino]imidazole-4-carboxamide → phosphoribulosylformimino-AICAR-phosphate in the cytosol. N-(5'-Phospho-D-ribosylformimino)-5-amino-1-, encoded by bin_197_contig7_52585_53304_-.
- phosphoribulosylformimino-AICAR-phosphate + L-glutamine → H+ + L-glutamate + D-erythro-1-(imidazol-4-yl)-glycerol 3-phosphate + 5-amino-1-(5-phospho-D-ribosyl)imidazole-4-carboxamide in the cytosol. imidazoleglycerol-phosphate synthase, encoded by bin_197_contig7_51833_52591_-.
- D-erythro-1-(imidazol-4-yl)-glycerol 3-phosphate → 3-(imidazol-4-yl)-2-oxopropyl phosphate + H2O in the cytosol. D-erythro-1-(Imidazol-4-yl)glycerol 3-phosphate hydro-lyase, encoded by bin_197_contig7_53912_54502_-.
- L-histidinol phosphate + 2-oxoglutarate ⇌ 3-(imidazol-4-yl)-2-oxopropyl phosphate + L-glutamate in the cytosol. 5-Amino-2-oxopentanoate:2-oxoglutarate aminotransferase, encoded by (bin_197_contig7_50654_51037_-) or (bin_197_contig7_49969_50487_-).
- 1-(5-phospho-β-D-ribosyl)-ATP + diphosphate ⇌ ATP + 5-phospho-α-D-ribose 1-diphosphate in the cytosol. 1-(5-Phospho-D-ribosyl)-ATP:pyrophosphate phosphoribosyl-transferase, encoded by bin_197_contig7_55855_56511_-.